One subsystem of KBase model GCF_000025565.1, a genome-scale metabolic model of Enterobacter cloacae subsp. cloacae ATCC 13047: 12 reactions and 11 genes.
The model file names no subsystems; reactions are grouped by the subsystem or pathway that their identifiers have in BiGG, VMH, KEGG or MetaCyc, so a group may be only a fragment of its pathway.

1. ATP:pantothenate 4'-phosphotransferase, EC 2.7.1.33
   ATP + PAN <=> ADP + H+ + 4-phosphopantothenate  (cytosol)
   Genes: ECL_00236
   KEGG R03018

2. (R)-4'-Phosphopantothenate:L-cysteine ligase, EC 6.3.2.5
   CTP + L-Cysteine + 4-phosphopantothenate => PPi + CMP + 2 H+ + (R)-4'-Phosphopantothenoyl-L-cysteine  (cytosol)
   Genes: ECL_00122
   KEGG R04231

3. N-[(R)-4'-Phosphopantothenoyl]-L-cysteine carboxy-lyase, EC 4.1.1.36
   H+ + (R)-4'-Phosphopantothenoyl-L-cysteine => CO2 + Phosphopantetheine  (cytosol)
   Genes: ECL_00122
   KEGG R03269

4. ATP:pantetheine-4'-phosphate adenylyltransferase, EC 2.7.7.3
   ATP + Phosphopantetheine <=> PPi + Dephospho-CoA  (cytosol)
   Genes: ECL_00127
   KEGG R03035

5. ATP:dephospho-CoA 3'-phosphotransferase, EC 2.7.1.24
   ATP + Dephospho-CoA => ADP + CoA + H+  (cytosol)
   Genes: ECL_00900
   KEGG R00130

6. (R)-4'-Phosphopantothenate:L-cysteine ligase, EC 6.3.2.5, 6.3.2.51
   ATP + L-Cysteine + 4-phosphopantothenate => PPi + AMP + 2 H+ + (R)-4'-Phosphopantothenoyl-L-cysteine  (cytosol)
   Genes: ECL_00122
   KEGG R04230

7. (R)-Pantoate:NADP+ 2-oxidoreductase, EC 1.1.1.169
   NADP + Pantoate <=> NADPH + H+ + 2-Dehydropantoate  (cytosol)
   Genes: ECL_05008 or (ECL_01182 and ECL_03147)
   KEGG R02472

8. 5,10-Methylenetetrahydrofolate:3-methyl-2-oxobutanoate hydroxymethyltransferase, EC 2.1.2.11
   H2O + 3-Methyl-2-oxobutanoate + 5-10-Methylenetetrahydrofolate <=> Tetrahydrofolate + 2-Dehydropantoate  (cytosol)
   Genes: ECL_00945
   KEGG R01226

9. 2,3-Dihydroxy-3-methylbutanoate:NADP+ oxidoreductase (isomerizing), EC 1.1.1.86
   NADPH + H+ + ALCTT <=> NADP + 2,3-Dihydroxy-isovalerate  (cytosol)
   Genes: ECL_05008
   KEGG R03051

10. 2,3-Dihydroxy-3-methylbutanoate hydro-lyase, EC 4.2.1.9
   2,3-Dihydroxy-isovalerate => H2O + 3-Methyl-2-oxobutanoate  (cytosol)
   Genes: ECL_05011
   KEGG R01209

11. [Acyl-carrier-protein] 4'-pantetheine-phosphohydrolase, EC 3.1.4.14
   H2O + ACP => 2 H+ + Phosphopantetheine + apo-ACP  (cytosol)
   Genes: ECL_01161
   KEGG R01623

12. CoA:apo-[acyl-carrier-protein] pantetheinephosphotransferase, EC 2.7.8.-, 2.7.8.7
   CoA + apo-ACP <=> Adenosine 3-5-bisphosphate + ACP  (cytosol)
   Genes: ECL_03901
   KEGG R01625

Subsystem: Pantothenate and CoA biosynthesis